arsenate detoxification I in an organism or community that the file does not name
Subsystem of filtered-Reactions.tbl (DriesClose/Validation-PaRMMoSaHN), a genome-scale metabolic model of an organism or community that the file does not name. It holds 3 reactions and 29 genes.

1. ATP phosphohydrolase (protein-secreting) (rxn00062_c0), EC 7.1.2.2, 3.6.3.14
   H2O + ATP -> Phosphate + H+ + ADP  (cytosol)
   Genes: (KDHFCO_10065 and KDHFCO_10075) or KDHFCO_01420 or KDHFCO_01425 or KDHFCO_01725 or KDHFCO_01730 or KDHFCO_06260 or KDHFCO_06265 or KDHFCO_06510 or KDHFCO_08035 or KDHFCO_08250 or KDHFCO_08415 or KDHFCO_09605 or KDHFCO_09630 or KDHFCO_09810 or KDHFCO_09815 or KDHFCO_10050 or KDHFCO_10265

2. phosphate-transporting ATPase (rxn05145_c0), EC 3.6.3.27, 3.A.1.7.-, 7.3.2.1
   H2O [cytosol] + ATP [cytosol] + Phosphate [extracellular space] -> 2 Phosphate [cytosol] + H+ [cytosol] + ADP [cytosol]
   Genes: KDHFCO_01655 or KDHFCO_02320 or KDHFCO_06960 or KDHFCO_08250 or KDHFCO_09810 or KDHFCO_09815 or KDHFCO_10050 or KDHFCO_10265 or KDHFCO_13210

3. ATP phosphohydrolase (ferric-ion-transporting) (rxn05195_c0), EC 3.6.3.30, 7.2.2.e
   H2O [cytosol] + ATP [cytosol] + fe3 [extracellular space] -> Phosphate [cytosol] + H+ [cytosol] + ADP [cytosol] + fe3 [cytosol]
   Genes: KDHFCO_01425 or KDHFCO_01655 or KDHFCO_01835 or KDHFCO_01845 or KDHFCO_02320 or KDHFCO_05940 or KDHFCO_05945 or KDHFCO_05950 or KDHFCO_06510 or KDHFCO_06960 or KDHFCO_08090 or KDHFCO_08985

Genes: KDHFCO_10065, KDHFCO_10075, KDHFCO_01420, KDHFCO_01425, KDHFCO_01725, KDHFCO_01730, KDHFCO_06260, KDHFCO_06265, KDHFCO_06510, KDHFCO_08035, KDHFCO_08250, KDHFCO_08415, KDHFCO_09605, KDHFCO_09630, KDHFCO_09810, KDHFCO_09815, KDHFCO_10050, KDHFCO_10265, KDHFCO_01655, KDHFCO_02320, KDHFCO_06960, KDHFCO_13210, KDHFCO_01835, KDHFCO_01845, KDHFCO_05940, KDHFCO_05945, KDHFCO_05950, KDHFCO_08090, KDHFCO_08985